1033733.3 (emmamglass/ProbioticsAndWomensHealth): Valine, leucine and isoleucine biosynthesis
Organism: Anaerococcus senegalensis JC48
4 reactions and 2 genes.
The model file names no subsystems; reactions are grouped by the subsystem or pathway that their identifiers have in BiGG, VMH, KEGG or MetaCyc, so a group may be only a fragment of its pathway.
Gene identifiers with a prefix, such as ped:ING2D1G_1217, appear to be sequence matches in KEGG and can belong to other species.

1. Acetolactate Synthase (rxn27667_c), EC 2.2.1.6
   Pyruvate + H+ + 2-Oxobutyrate ⇌ CO2 + 2-Aceto-2-hydroxybutanoate  (cytosol)
   Genes: ped:ING2D1G_1217

2. (S)-2-acetolactate pyruvate-lyase (carboxylating) (rxn30334_c), EC 2.2.1.6, 4.1.3.18
   2 Pyruvate + H+ → CO2 + (2S)-2-hydroxy-2-methyl-3-oxobutanoate  (cytosol)
   Genes: ped:ING2D1G_1217

3. Valine--Pyruvate Aminotransferase (rxn29946_c), EC 2.6.1.66
   L-Valine + Pyruvate ⇌ 3-Methyl-2-oxobutanoate + L-Alanine  (cytosol)
   Genes: lrn:CMV25_06685

4. L-Isoleucine:NAD+ oxidoreductase(deaminating) (rxn01573_c), EC 1.4.1.9
   L-Isoleucine + H2O + NAD ⇌ 3MOP + NADH + NH3 + H+  (cytosol)